Cardiolipin Biosynthesis CL(13:0/13:0/i-20:0/a-21:0) (SMP0665970)

Organism: Rattus norvegicus
Category: Metabolite Pathway / Metabolic
Propagated by homology from SMP0225469

Description:
Cardiolipin (CL) is an important component of the inner mitochondrial membrane where it constitutes about 20% of the total lipid composition. It is essential for the optimal function of numerous enzymes that are involved in mitochondrial energy metabolism (Wikipedia). Cardiolipin biosynthesis occurs mainly in the mitochondria, but there also exists an alternative synthesis route for CDP-diacylglycerol that takes place in the endoplasmic reticulum. This second route may supplement this pathway. All membrane-localized enzymes are coloured dark green in the image. First, dihydroxyacetone phosphate (or glycerone phosphate) from glycolysis is used by the cytosolic enzyme glycerol-3-phosphate dehydrogenase [NAD(+)] to synthesize sn-glycerol 3-phosphate. Second, the mitochondrial outer membrane enzyme glycerol-3-phosphate acyltransferase esterifies an acyl-group to the sn-1 position of sn-glycerol 3-phosphate to form 1-acyl-sn-glycerol 3-phosphate (lysophosphatidic acid or LPA). Third, the enzyme 1-acyl-sn-glycerol-3-phosphate acyltransferase converts LPA into phosphatidic acid (PA or 1,2-diacyl-sn-glycerol 3-phosphate) by esterifying an acyl-group to the sn-2 position of the glycerol backbone. PA is then transferred to the inner mitochondrial membrane to continue cardiolipin synthesis. Fourth, magnesium-dependent phosphatidate cytidylyltransferase catalyzes the conversion of PA into CDP-diacylglycerol. Fifth, CDP-diacylglycerol--glycerol-3-phosphate 3-phosphatidyltransferase synthesizes phosphatidylglycerophosphate (PGP). Sixth, phosphatidylglycerophosphatase and protein-tyrosine phosphatase dephosphorylates PGP to form phosphatidylglycerol (PG). Last, cardiolipin synthase catalyzes the synthesis of cardiolipin by transferring a phosphatidyl group from a second CDP-diacylglycerol to PG. It requires a divalent metal cation cofactor.

References:
PMID 15057822, PMID 22673903, PMID 15489334, PMID 15632090